purine nucleobases degradation II (anaerobic) in an organism or community that the file does not name
Subsystem of 2775506928_genes (wtscott31/megasphaera-mjr8396c-gem), a genome-scale metabolic model of an organism or community that the file does not name. It holds 12 reactions and 10 genes.

1. acetyl-CoA:phosphate acetyltransferase (rxn00173_c0), EC 2.3.1.8
   Phosphate + Acetyl-CoA <-> CoA + Acetylphosphate  (cytosol)
   Genes: 2776381369 or 2776381370 or 2776382760

2. ATP:acetate phosphotransferase (rxn00225_c0), EC 2.7.2.1
   ATP + Acetate <-> ADP + Acetylphosphate  (cytosol)
   Genes: 2776382146

3. 5,10-methylenetetrahydrofolate:NADP+ oxidoreductase (rxn00907_c0), EC 1.5.1.5
   NADP + 5-10-Methylenetetrahydrofolate <-> NADPH + 5-10-Methenyltetrahydrofolate  (cytosol)
   Genes: 2776381712

4. 5,10-Methenyltetrahydrofolate 5-hydrolase(decyclizing) (rxn01211_c0), EC 3.5.4.9
   H2O + 5-10-Methenyltetrahydrofolate <-> H+ + 10-Formyltetrahydrofolate  (cytosol)
   Genes: 2776381712

5. ATP:propanoate phosphotransferase (rxn00985_c0), EC 2.7.2.15, 2.7.2.1
   ATP + Propionate <-> ADP + Propionyl phosphate  (cytosol)
   Genes: 2776382146

6. pyruvate ferredoxin oxidoreductase (rxn05938_c0), EC 1.2.7.1
   H+ + CO2 + Acetyl-CoA + 2 Reducedferredoxin <-> Pyruvate + CoA + 2 Oxidizedferredoxin  (cytosol)
   Genes: HMPREF3201_00281 or HMPREF3201_00545 or HMPREF3201_01026 or HMPREF3201_02392

7. 2-iminopropanoate deaminase (rxn44493_c0), EC 3.5.99.10
   H2O + 2-iminiopropanoate -> Pyruvate + NH3  (cytosol)

8. L-serine ammonia-lyase (rxn00165_c0), EC 4.3.1.19
   L-Serine -> Pyruvate + NH3  (cytosol)
   Genes: 2776383357

9. L-Serine hydro-lyase (deaminating) (rxn00426_c0), EC 4.3.1.17
   L-Serine <-> H2O + Dehydroalanine  (cytosol)
   Genes: 2776383357

10. 2-Aminoacrylate aminohydrolase (rxn14245_c0), EC 4.3.1.17
   H2O + Dehydroalanine -> Pyruvate + NH3  (cytosol)
   Genes: 2776383357

11. 5,10-Methylenetetrahydrofolate:glycine hydroxymethyltransferase (rxn00692_c0), EC 2.1.2.1
   H2O + Glycine + 5-10-Methylenetetrahydrofolate <-> L-Serine + Tetrahydrofolate  (cytosol)

12. 5,10-methylenetetrahydromethanopterin:glycine hydroxymethyltransferase (rxn15964_c0), EC 2.1.2.1
   L-Serine + H4MPT -> H2O + Glycine + 5,10-Methylenetetrahydromethanopterin  (cytosol) Closed in the default model.

Genes: 2776383357, 2776381369, 2776381370, 2776382760, 2776382146, 2776381712, HMPREF3201_00281, HMPREF3201_00545, HMPREF3201_01026, HMPREF3201_02392